One subsystem of Marvinbryantia formatexigens I-52, DSM 14469 (opencobra/cobratoolbox), a genome-scale metabolic model of Marvinbryantia formatexigens: 13 reactions and 19 genes.

1. S-adenosylhomocysteine nucleosidase reversible, EC 3.2.2.9
   S-Adenosyl-L-homocysteine + H2O <=> Adenine + S-Ribosyl-L-homocysteine  (cytosol)
   Genes: 478749.5.peg.1895 or 478749.5.peg.99

2. S-ribosylhomocysteine cleavage enzyme, EC 4.4.1.21
   S-Ribosyl-L-homocysteine => 4,5-dihydroxy-2,3-pentanedione + L-homocysteine  (cytosol)
   Genes: 478749.5.peg.1854

3. O-Acetyl-L-homoserine acetate-lyase
   O-Acetyl-L-homoserine + Reduced thioredoxin + thiosulfate(2-) <=> acetate + H+ + L-homocysteine + Sulfite + Oxidized thioredoxin  (cytosol)
   Genes: 478749.5.peg.1278 or (478749.5.peg.2769 and 478749.5.peg.2770)

4. cysteine synthase (Thiosulfate)
   O-Acetyl-L-serine + Reduced thioredoxin + thiosulfate(2-) <=> acetate + L-cysteine + H+ + Sulfite + Oxidized thioredoxin  (cytosol)
   Genes: 478749.5.peg.1790 or 478749.5.peg.1857

5. Methionine Synthase, EC 2.1.1.13
   5-Methyltetrahydrofolate + L-homocysteine => H+ + L-methionine + 5,6,7,8-Tetrahydrofolate  (cytosol)
   Genes: 478749.5.peg.1809

6. Methionine Adenosyltransferase, EC 2.5.1.6
   ATP + H2O + L-methionine => S-Adenosyl-L-methionine + phosphate + Diphosphate  (cytosol)
   Genes: 478749.5.peg.1574 or 478749.5.peg.727

7. O-acetylhomoserine (thiol)-lyase, EC 2.5.1.49
   O-Acetyl-L-homoserine + Hydrogen sulfide => acetate + H+ + L-homocysteine  (cytosol)
   Genes: 478749.5.peg.1278 or (478749.5.peg.2769 and 478749.5.peg.2770)

8. cystathionine b-lyase, EC 4.4.1.8
   L-cystathionine + H2O => L-homocysteine + Ammonium + pyruvate  (cytosol)
   Genes: 478749.5.peg.4018

9. homoserine O-succinyltransferase, EC 2.3.1.46
   L-homoserine + Succinyl-CoA => CoA + O-Succinyl-L-homoserine  (cytosol)
   Genes: 478749.5.peg.1814

10. O-succinylhomoserine lyase (H2S), irreversible, EC 2.5.1.-, 2.5.1.48
   Hydrogen sulfide + O-Succinyl-L-homoserine => H+ + L-homocysteine + Succinate  (cytosol)
   Genes: 478749.5.peg.1278 or (478749.5.peg.2769 and 478749.5.peg.2770)

11. Serine acetyltransferase (EC 2.3.1.30)
   Acetyl-CoA + L-serine => O-Acetyl-L-serine + CoA  (cytosol)
   Genes: 478749.5.peg.2642 or 478749.5.peg.3391 or 478749.5.peg.49 or 478749.5.peg.50

12. cysteine synthase, EC 2.5.1.47, 2.5.1.65
   O-Acetyl-L-serine + Hydrogen sulfide => acetate + L-cysteine + H+  (cytosol)
   Genes: 478749.5.peg.1790 or 478749.5.peg.1857

13. L-Serine Ammonia-Lyase Ec:4.3.1.17
   L-serine => Ammonium + pyruvate  (cytosol)
   Genes: 478749.5.peg.1478 and 478749.5.peg.1479

Subsystem: Methionine and cysteine metabolism